2-Acyl-sn-glycero-3-phosphoglycerol (N-C16:0) metabolism (SMP0681636)

Organism: Shigella sonnei
Category: Metabolite Pathway / Metabolic
Propagated by homology from SMP0653536

Description:
The metabolism of 1-Acyl-sn-glycero-3-phosphoethanolamine compounds represents a tightly coordinated sequence of biosynthetic and degradative processes that connect lipid metabolism with central carbon pathways such as glycolysis. The pathway typically begins with the formation of glycerol 3-phosphate, generated through the NADPH-dependent reduction of dihydroxyacetone phosphate (DHAP) by glycerol-3-phosphate dehydrogenase, linking the lipid pathway to glycolytic intermediates. This glycerol 3-phosphate then serves as a foundational scaffold for phospholipid biosynthesis. In the first acylation step, glycerol-3-phosphate acyltransferase transfers an acyl group from a corresponding acyl-CoA (such as lauroyl-, myristoyl-, or palmitoyl-CoA) to the sn-1 position, producing a lysophosphatidic acid (LysoPA) species. A second acyl chain, typically unsaturated, is added at the sn-2 position by 1-acylglycerol-3-phosphate O-acyltransferase, forming a fully acylated phosphatidic acid (PA). This PA is then activated by CDP-diglyceride synthetase using cytidine triphosphate (CTP) to yield CDP-diacylglycerol (CDP-DG), a key intermediate in the biosynthesis of phospholipids. Through the action of phosphatidylserine synthase, L-serine is incorporated to form phosphatidylserine (PS), which is subsequently decarboxylated by phosphatidylserine decarboxylase to produce phosphatidylethanolamine (PE). This PE can then undergo N-acylation of its ethanolamine headgroup, catalyzed by phospholipase A1, which transfers an additional acyl group (often saturated) from an acyl-CoA to form 1-Acyl-sn-glycero-3-phosphoethanolamine (N-acyl-PE). At this point, the N-acyl-PE molecule may function as a membrane-associated signaling or structural lipid. However, it can also be routed back into central metabolism. Glycerophosphoryl diester phosphodiesterase hydrolyzes the compound to yield 1-acyl-sn-glycerol 3-phosphate, ethanolamine, and a proton. The liberated ethanolamine is further catabolized by ethanolamine ammonia-lyase, which converts it into acetaldehyde and ammonia. Acetaldehyde is then oxidized by acetaldehyde dehydrogenase in the presence of NAD⁺ and Coenzyme A to form acetyl-CoA, a core metabolic intermediate that feeds directly into the TCA cycle or glycolysis via the acetyl-CoA.